One subsystem of 16bestgem Ectocarpus sp6 SP, a genome-scale metabolic model of Ectocarpus: 5 reactions and 23 genes.

1. myristoyl-[acyl-carrier-protein] hydrolase
   a stearoyl-[acp] + H2O → stearate + a soluble [acyl-carrier protein] + H+  (cytosol)
   Genes: (Ecto_sp6_S_contig19_5505_1) or (Ecto_sp6_S_contig78_16844_1) or (Ecto_sp6_S_contig78_16844_1 and Ecto_sp6_S_contig43_12242_1) or (Ecto_sp6_S_contig43_12242_1)

2. fatty-acid--CoA ligase (octadecanoate)
   stearate + CoA + ATP → stearoyl-CoA + AMP + diphosphate  (cytosol)
   Genes: (Ecto_sp6_S_contig5_13268_1 and Ecto_sp6_S_contig5_13265_1 and Ecto_sp6_S_contig5_13269_1) or (Ecto_sp6_S_contig35_10490_1) or (Ecto_sp6_S_contig22_6790_1) or (Ecto_sp6_S_contig46_12697_1) or (Ecto_sp6_S_contig5_13269_1) or (Ecto_sp6_S_contig19_5563_1) or (Ecto_sp6_S_contig49_12998_1) or (Ecto_sp6_S_contig7_16180_1) or (Ecto_sp6_S_contig5_13265_1) or (Ecto_sp6_S_contig5_13268_1) or (Ecto_sp6_S_contig5_13265_1 and Ecto_sp6_S_contig5_13269_1) or (Ecto_sp6_S_contig27_8135_1) or (Ecto_sp6_S_contig128_2542_1) or (Ecto_sp6_S_contig29_8551_1)

3. 3-oxo-stearoyl-[acyl-carrier protein] synthase
   a palmitoyl-[acp] + a malonyl-[acp] + H+ → a 3-oxooctadecanoyl-[acp] + CO2 + a soluble [acyl-carrier protein]  (cytosol)
   Genes: Ecto_sp6_S_contig97_18697_1

4. 3-oxo-stearoyl-[acyl-carrier protein] reductase
   H+ + a 3-oxooctadecanoyl-[acp] + NADPH → a (3R)-3-hydroxyoctadecanoyl-[acp] + NADP+  (cytosol)
   Genes: (Ecto_sp6_S_contig134_3219_1) or (Ecto_sp6_S_contig4_11548_1) or (Ecto_sp6_S_contig48_12848_1) or (Ecto_sp6_S_contig18_5224_1) or (Ecto_sp6_S_contig4_11235_1) or (Ecto_sp6_S_contig1_299_1)

5. 3-hydroxystearoyl-[acyl-carrier protein] dehydratase
   a (3R)-3-hydroxyoctadecanoyl-[acp] → a (2E)-octadec-2-enoyl-[acp] + H2O  (cytosol)
   Genes: Ecto_sp6_S_contig16_4422_1

Subsystem: stearate biosynthesis II (bacteria and plants)